469618.10 (emmamglass/PATHGENN): Methane metabolism
Organism: Fusobacterium varium ATCC 27725
11 reactions and 16 genes.
The model file names no subsystems; reactions are grouped by the subsystem or pathway that their identifiers have in BiGG, VMH, KEGG or MetaCyc, so a group may be only a fragment of its pathway.
The model names genes by KEGG entries, such as ful:C4N20_13920. These are probably homologs, not this organism's own genes.

1. (R)-2-phospho-3-sulfolactate phosphohydrolase (rxn04036_c), EC 3.1.3.71
   (2R)-Phosphosulfolactate + H2O => (2R)-3-Sulfolactate + Phosphate  (cytosol)
   Genes: ful:C4N20_13920

2. Fructose-Bisphosphate Aldolase, Putative (rxn31335_c), EC 4.1.2.13
   Glycerone-phosphate + Glyceraldehyde3-phosphate <=> D-fructose-1,6-bisphosphate  (cytosol)
   Genes: fva:FV113G1_02330 or dov:DSCO28_33870 or ful:C4N20_04200 or fva:FV113G1_22930

3. Fructose-1,6-Bisphosphatase, Putative / D-Fructose-1,6-Bisphosphate 1-Phosphohydrolase, Putative / Fbpase, Putative (rxn31218_c), EC 3.1.3.11
   H2O + D-fructose-1,6-bisphosphate <=> Phosphate + D-fructose-6-phosphate  (cytosol)
   Genes: fva:FV113G1_10480 or fva:FV113G1_27730

4. D-Arabino-Hex-3-Ulose-6-Phosphate Isomerase (rxn03644_c), EC 5.3.1.27
   D-arabino-6-Phospho-hex-3-ulose <=> D-fructose-6-phosphate  (cytosol)
   Genes: mfv:Mfer_1158

5. Phosphofructokinase (rxn34257_c), EC 2.7.1.11
   ATP + D-fructose-6-phosphate <=> ADP + H+ + D-fructose-1,6-bisphosphate  (cytosol)
   Genes: fva:FV113G1_07120

6. rxn07849 (rxn07849_c), EC 1.2.99.5
   Formylmethanofuran + H2O <=> Methanofuran + Formate  (cytosol)
   Genes: dsa:Desal_2666

7. Formate dehydrogenase (NADP+) (rxn33750_c), EC 1.17.1.10, 1.2.1.43
   NADP + Formate => NADPH + CO2  (cytosol)
   Genes: dgi:Desgi_0792 or dej:AWY79_10930

8. S-FORMYLGLUTATHIONE-HYDROLASE-RXN (rxn38706_c), EC 3.1.2.12
   S-Formylglutathione + H2O <=> GSH + Formate + H+  (cytosol)
   Genes: hax:BALOs_0357

9. Coenzyme B:coenzyme M:methanophenazine oxidoreductase (rxn03126_c), EC 1.8.98.1
   CoM-S-S-CoB + Dihydromethanophenazine <=> HTP + Methanophenazine + CoM  (cytosol)
   Genes: barc:AOA65_1721

10. 5,10-methylenetetrahydromethanopterin:glycine hydroxymethyltransferase (rxn15964_c), EC 2.1.2.-, 2.1.2.1
   H4MPT + L-Serine <=> 5,10-Methylenetetrahydromethanopterin + H2O + Glycine  (cytosol)
   Genes: fva:FV113G1_26480

11. (2S)-Lactyl-2-Diphospho-5'-Guanosine:7,8-Didemethyl-8-Hydroxy-5-Deazariboflavin Lactylphosphotransferase (rxn16235_c), EC 2.7.8.28
   7,8-didemethyl-8-hydroxy-5-deazariboflavin + lactyl-(2)-diphospho-(5')-guanosine => 10-[(2S,3S,4R)-5-{[(1S)-1-carboxylatoethyl phosphonato]oxy}-2,3,4-trihydroxypentyl]-8-hydroxy- 2,4-dioxo-2H,3H,4H,10H-pyrimido[4,5-b]quinolin-3-ide + H+ + GMP  (cytosol)
   Genes: mvu:Metvu_0809